# Peroxisome - Pseudomonas sp. HS6
KEGG pathway pshs04146
Organism: Pseudomonas sp. HS6 (Prokaryotes > Bacteria > other Gammaproteobacteria > Pseudomonas)
Projected from a reference pathway through KEGG orthologs, so not all of it need apply to this organism.
Class: Cellular Processes > Transport and catabolism

Genes
JJN09_16735: CoA transferase [K01796; EC 5.1.99.4]
JJN09_14445: long-chain-fatty-acid--CoA ligase [K01897; EC 6.2.1.3]
JJN09_14450: long-chain fatty acid--CoA ligase [K01897; EC 6.2.1.3]
JJN09_16890: AMP-binding protein [K01897; EC 6.2.1.3]
nudC (JJN09_05005): NAD(+) diphosphatase [K03426; EC 3.6.1.22]
JJN09_03690: FAD-binding oxidoreductase [K00803; EC 2.5.1.26]
icd (JJN09_09015): NADP-dependent isocitrate dehydrogenase [K00031; EC 1.1.1.42]
JJN09_09020: NADP-dependent isocitrate dehydrogenase [K00031; EC 1.1.1.42]
JJN09_09330: hydroxymethylglutaryl-CoA lyase [K01640; EC 4.1.3.4]
JJN09_09400: catalase family peroxidase [K03781; EC 1.11.1.6]
katB (JJN09_22135): catalase KatB [K03781; EC 1.11.1.6]
JJN09_23035: catalase [K03781; EC 1.11.1.6]
katE (JJN09_26260): catalase HPII [K03781; EC 1.11.1.6]
JJN09_03075: superoxide dismutase [K04564; EC 1.15.1.1]
JJN09_13775: superoxide dismutase [Fe] [K04564; EC 1.15.1.1]
